Transport reactions in Homo sapiens (part 17 of 20)
Subsystem of blankName (saracardoso/Metabolic_Models), a genome-scale metabolic model of Homo sapiens. It holds 4034 reactions and 586 genes.

- selenomethionine [extracellular] ⇌ selenomethionine [cytosol]. Assumed Passive Diffusion into Extracellular Space, no gene assigned.
- 5(S)-HEPE [cytosol] + ATP [cytosol] + H2O [cytosol] → ADP [cytosol] + H+ [cytosol] + Pi [cytosol] + 5(S)-HEPE [extracellular]. Transport (ATP-Dependent) into Extracellular Space, encoded by ABCC1 or ABCC4. PMID 18353444, 23945567.
- 5,15-DiHETE [cytosol] + ATP [cytosol] + H2O [cytosol] → ADP [cytosol] + H+ [cytosol] + Pi [cytosol] + 5,15-DiHETE [extracellular]. Transport (ATP-Dependent) into Extracellular Space (EC 3.6.3.44), encoded by ABCC1 or ABCC4. PMID 18353444, 23945567.
- 15-deoxy-prostaglandin J2 [cytosol] + ATP [cytosol] + H2O [cytosol] → ADP [cytosol] + H+ [cytosol] + Pi [cytosol] + 15-deoxy-prostaglandin J2 [extracellular]. Transport (ATP-Dependent) into Extracellular Space, encoded by ABCC1 or ABCC4. PMID 12835412, 18353444. Closed in the default model.
- 11-dehydro-thromboxane B2 [cytosol] + ATP [cytosol] + H2O [cytosol] → ADP [cytosol] + H+ [cytosol] + Pi [cytosol] + 11-dehydro-thromboxane B2 [extracellular]. Transport (ATP-Dependent) into Extracellular Space (EC 3.6.3.44), encoded by ABCC1 or ABCC4. PMID 12835412, 18353444.
- quinonoid dihydrobiopterin [extracellular] ⇌ quinonoid dihydrobiopterin [cytosol]. Transport by Ent1/Ent2 into Extracellular Space, encoded by SLC29A1 or SLC29A2. PMID 20956085.
- ATP [cytosol] + H2O [cytosol] + sphingosine-1-phosphate [cytosol] → ADP [cytosol] + H+ [cytosol] + Pi [cytosol] + sphingosine-1-phosphate [extracellular]. Export Mediated by ATP Binding Cassette (ABC) Transporters (EC 3.6.3.44), encoded by ABCC1 or ABCA1. Closed in the default model.
- 1,3-diaminopropane [cytosol] ⇌ 1,3-diaminopropane [extracellular]. Facilitated Diffusion Through Uniport Octs Transporters into Extracellular Space, encoded by SLC22A2 or SLC22A3 or SLC22A1. PMID 23458604, 21128598.
- 3,4-dihydroxyphenylacetate [cytosol] ⇌ 3,4-dihydroxyphenylacetate [extracellular]. (3, 4-Dihydroxyphenyl)Acetate (Dopac) Transport, Cytosol, encoded by SLC22A8 or SLC22A6. PMID 14737013.
- 3,4-dihydroxymandelate [cytosol] ⇌ 3,4-dihydroxymandelate [extracellular]. 3, 4-Dihydroxymandelate Transport, Cytosol, encoded by SLC22A8 or SLC22A6. PMID 14737013.
- 5-methoxytryptophol [cytosol] ⇌ 5-methoxytryptophol [extracellular]. 5-Methoxytryptophol Transport, Cytosol, encoded by SLC22A8 or SLC22A6. PMID 14737013.
- isobutyrylglycine [mitochondria] → isobutyrylglycine [cytosol]. Transport of Isobutyrylglycine into Cytosol, no gene assigned. PMID 20836999.
- isobutyrylglycine [cytosol] → isobutyrylglycine [extracellular]. Transport of Isobutyrylglycine into Extracellular Space (EC 3.1.2.2), no gene assigned. PMID 20836999.
- N-acetyl-L-cysteine [mitochondria] ⇌ N-acetyl-L-cysteine [cytosol]. Transport of N-Acetyl-L-Cysteine into Cytosol, no gene assigned.
- N-acetyl-L-cysteine [cytosol] ⇌ N-acetyl-L-cysteine [extracellular]. Transport of N-Acetyl-L-Cysteine into Extracellular Space, no gene assigned.
- 4-coumarate [mitochondria] → 4-coumarate [cytosol]. Transport of Trans-4-Coumarate, Mitochondrial, no gene assigned. Closed in the default model.
- 4-hydroxybenzoate [cytosol] → 4-hydroxybenzoate [extracellular]. Transport of 4-Hydroxybenzoate, Extracellular Space, no gene assigned.
- succinate semialdehyde [mitochondria] → succinate semialdehyde [cytosol]. Transport of Succinic Semialdehyde, Mitochondrial, no gene assigned. Closed in the default model.
- succinate semialdehyde [cytosol] → succinate semialdehyde [extracellular]. Transport of Succinic Semialdehyde, Extracellular Space (EC 3.1.2.2), no gene assigned. Closed in the default model.
- 15(R)-HEPE [endoplasmic reticulum] + ATP [endoplasmic reticulum] + H2O [endoplasmic reticulum] → 15(R)-HEPE [cytosol] + ADP [endoplasmic reticulum] + H+ [endoplasmic reticulum] + Pi [endoplasmic reticulum]. Transport of 15(R)-HEPE, Endoplasmatic Reticulum, Active Transport, no gene assigned. PMID 24653705, 9831619, 5555776, 23104810. Closed in the default model.
- 15(R)-HEPE [cytosol] + ATP [cytosol] + H2O [cytosol] → ADP [cytosol] + H+ [cytosol] + Pi [cytosol] + 15(R)-HEPE [extracellular]. Transport of 15(R)-HEPE, Extracellular Space, Active Transport (EC 3.1.2.2), no gene assigned. PMID 24653705, 9831619, 5555776, 23104810.
- ecgonine-methyl ester [endoplasmic reticulum] → ecgonine-methyl ester [cytosol]. Transport of Succinic Semialdehyde, Mitochondrial, no gene assigned. Closed in the default model.
- ecgonine-methyl ester [cytosol] ⇌ ecgonine-methyl ester [extracellular]. Transport of Succinic Semialdehyde, Extracellular Space, no gene assigned.
- 12-hydroxy-arachidonate [endoplasmic reticulum] + ATP [endoplasmic reticulum] + H2O [endoplasmic reticulum] → ADP [endoplasmic reticulum] + H+ [endoplasmic reticulum] + Pi [endoplasmic reticulum] + 12-hydroxy-arachidonate [cytosol]. Transport of 12 Hydroxy Arachidonic Acid, Endoplasmatic Reticulum, Active Transport, no gene assigned. PMID 9831619, 5555776, 23104810.
- ATP [cytosol] + H2O [cytosol] + 12-hydroxy-arachidonate [cytosol] → ADP [cytosol] + H+ [cytosol] + Pi [cytosol] + 12-hydroxy-arachidonate [extracellular]. Transport of 12 Hydroxy Arachidonic Acid, Extracellular Space, Active Transport, no gene assigned. PMID 9831619, 5555776, 23104810.
- 18-hydroxy-arachidonate [endoplasmic reticulum] + ATP [endoplasmic reticulum] + H2O [endoplasmic reticulum] → ADP [endoplasmic reticulum] + H+ [endoplasmic reticulum] + Pi [endoplasmic reticulum] + 18-hydroxy-arachidonate [cytosol]. Transport of 18 Hydroxy Arachidonic Acid, Endoplasmatic Reticulum, Active Transport, no gene assigned. PMID 9831619, 5555776, 23104810.
- ATP [cytosol] + H2O [cytosol] + 18-hydroxy-arachidonate [cytosol] → ADP [cytosol] + H+ [cytosol] + Pi [cytosol] + 18-hydroxy-arachidonate [extracellular]. Transport of 18 Hydroxy Arachidonic Acid, Extracellular Space, Active Transport, no gene assigned. PMID 9831619, 5555776, 23104810.
- squalene [endoplasmic reticulum] → squalene [cytosol]. Transport of Squalene, Endoplasmatic Reticulum, within Chylomicron, no gene assigned. PMID 10998465. Closed in the default model.
- squalene [cytosol] → squalene [extracellular]. Transport of Squalene, Extracellular Space, within Chylomicron, no gene assigned. PMID 10998465.
- 5-guanidino-2-oxopentanoate [peroxisome] ⇌ 5-guanidino-2-oxopentanoate [cytosol]. Transport of 5-Guanidino-2-Oxopentanoic Acid, Peroxisomal, no gene assigned.
- 5-guanidino-2-oxopentanoate [cytosol] ⇌ 5-guanidino-2-oxopentanoate [extracellular]. Transport of 5-Guanidino-2-Oxopentanoic Acid, Extracellular, no gene assigned.
- ATP [cytosol] + dehydroepiandrosterone [cytosol] + H2O [cytosol] → ADP [cytosol] + H+ [cytosol] + Pi [cytosol] + dehydroepiandrosterone [extracellular]. Transport of 3Beta-Hydroxyandrost-5-En-17-One, no gene assigned. PMID 15448171.
- 16alpha-hydroxydehydroepiandrosterone [endoplasmic reticulum] + ATP [cytosol] + H2O [cytosol] → ADP [cytosol] + H+ [cytosol] + Pi [cytosol] + 16alpha-hydroxydehydroepiandrosterone [cytosol]. Transport of 16Alpha-Hydroxydehydroepiandrosterone, Endoplasmatic Reticulum, no gene assigned. PMID 15290871.
- ATP [cytosol] + H2O [cytosol] + 16alpha-hydroxydehydroepiandrosterone [cytosol] → ADP [cytosol] + H+ [cytosol] + Pi [cytosol] + 16alpha-hydroxydehydroepiandrosterone [extracellular]. Transport of 16Alpha-Hydroxydehydroepiandrosterone, Extracellular, encoded by ABCB1. PMID 15290871.
- 5alpha-androstane-3,17-dione [endoplasmic reticulum] + ATP [cytosol] + H2O [cytosol] → 5alpha-androstane-3,17-dione [cytosol] + ADP [cytosol] + H+ [cytosol] + Pi [cytosol]. Transport of 5Alpha-Androstane-3, 17-Dione, Endoplasmatic Reticulum, no gene assigned. PMID 15290871. Closed in the default model.
- 5alpha-androstane-3,17-dione [cytosol] + ATP [cytosol] + H2O [cytosol] → ADP [cytosol] + H+ [cytosol] + Pi [cytosol] + 5alpha-androstane-3,17-dione [extracellular]. Transport of 5Alpha-Androstane-3, 17-Dione, Extracellular, encoded by ABCB1. PMID 15290871.
- ATP [cytosol] + estrone [cytosol] + H2O [cytosol] → ADP [cytosol] + H+ [cytosol] + Pi [cytosol] + estrone [extracellular]. Transport of Estrone, Extracellular, no gene assigned. PMID 15290871, 11105986.
- 2-hydroxyestrone [cytosol] + ATP [cytosol] + H2O [cytosol] → ADP [cytosol] + H+ [cytosol] + Pi [cytosol] + 2-hydroxyestrone [extracellular]. Transport of 2-Hydroxyestrone, Extracellular, no gene assigned. PMID 15290871, 11105986.
- cholesterol-ester-palm [endoplasmic reticulum] → cholesterol-ester-palm [cytosol]. Transport of Cholesterol-Ester-Palm, Endoplasmatic Reticulum, within Lipoproteins, no gene assigned. PMID 10998465. Closed in the default model.
- cholesterol-ester-palm [cytosol] → cholesterol-ester-palm [extracellular]. Transport of Cholesterol-Ester-Palm, Extracellular Space, within Lipoproteins, no gene assigned. PMID 10998465. Closed in the default model.
- 24-hydroxycholesterol [endoplasmic reticulum] → 24-hydroxycholesterol [cytosol]. Transport of (24S)-24-Hydroxycholesterol, Endoplasmatic Reticulum, within Lipoproteins, no gene assigned. PMID 10998465. Closed in the default model.
- 24-hydroxycholesterol [cytosol] → 24-hydroxycholesterol [extracellular]. Transport of (24S)-24-Hydroxycholesterol, Extracellular Space, within Lipoproteins, no gene assigned. PMID 10998465.
- 25-hydroxycholesterol [endoplasmic reticulum] → 25-hydroxycholesterol [cytosol]. Transport of 25-Hydroxycholesterol, Endoplasmatic Reticulum, within Lipoproteins, no gene assigned. PMID 10998465.
- 25-hydroxycholesterol [cytosol] → 25-hydroxycholesterol [extracellular]. Transport of 25-Hydroxycholesterol, Extracellular Space, within Lipoproteins, no gene assigned. PMID 10998465.
- desmosterol [endoplasmic reticulum] → desmosterol [cytosol]. Transport of Desmosterol, Endoplasmatic Reticulum, within Lipoproteins, no gene assigned. PMID 10998465. Closed in the default model.
- desmosterol [cytosol] → desmosterol [extracellular]. Transport of Desmosterol, Extracellular Space, within Lipoproteins, no gene assigned. PMID 10998465.
- 3-iodo-L-tyrosine [cytosol] + Na+ [extracellular] ⇌ Na+ [cytosol] + 3-iodo-L-tyrosine [extracellular]. Transport of 3-Iodo-L-Tyrosine, no gene assigned.
- 3,5-diiodo-L-tyrosine [cytosol] + Na+ [extracellular] ⇌ Na+ [cytosol] + 3,5-diiodo-L-tyrosine [extracellular]. Transport of 3, 5-Diiodo-L-Tyrosine, no gene assigned.
- 13-cis-retinoate [cytosol] ⇌ 13-cis-retinoate [extracellular]. Transport of 13-Cis-Retinoate, no gene assigned.
- 9-cis-retinoate [cytosol] ⇌ 9-cis-retinoate [extracellular]. Transport of 9-Cis-Retinoate, no gene assigned.
- 2,5-dihydroxybenzoate [cytosol] ⇌ 2,5-dihydroxybenzoate [extracellular]. 2, 5-Dihydroxybenzoate Diffusion, Cytosol, no gene assigned.
- formyl-N-acetyl-5-methoxykynurenamine [cytosol] ⇌ formyl-N-acetyl-5-methoxykynurenamine [extracellular]. Formyl-N-Acetyl-5-Methoxykynurenamine Diffusion, Cytosol, no gene assigned.
- peroxynitrite [cytosol] ⇌ peroxynitrite [extracellular]. Peroxynitrite Diffusion, Cytosol, no gene assigned. PMID 19267456.
- homocysteine-thiolactone [cytosol] ⇌ homocysteine-thiolactone [extracellular]. Transport of HomocysteineThiolactone, no gene assigned. PMID 22406444.
- ATP [cytosol] + gamma-glutamyl-cysteine [cytosol] + H2O [cytosol] → ADP [cytosol] + H+ [cytosol] + Pi [cytosol] + gamma-glutamyl-cysteine [extracellular]. Transport (ATP-Dependent) into Extracellular Space, no gene assigned. PMID 12897433.
- melatonin [cytosol] → melatonin [extracellular]. Melatonin Diffusion, Cytosol, no gene assigned. PMID 15649735.
- 6-hydroxymelatonin [cytosol] → 6-hydroxymelatonin [extracellular]. 6-Hydroxymelatonin Diffusion, Cytosol, no gene assigned.
- picolinic acid [cytosol] ⇌ picolinic acid [extracellular]. Assumed Passive Diffusion into Extracellular Space, no gene assigned.
- uroporphyrin I [cytosol] ⇌ uroporphyrin I [extracellular]. Assumed Passive Diffusion into Extracellular Space, no gene assigned.
- porphobilinogen [cytosol] ⇌ porphobilinogen [extracellular]. Assumed Passive Diffusion into Extracellular Space, no gene assigned.
- propane-1,2-diol [cytosol] ⇌ propane-1,2-diol [extracellular]. Assumed Passive Diffusion into Extracellular Space, no gene assigned.
- S-adenosylmethioninamine [cytosol] → S-adenosylmethioninamine [extracellular]. Assumed Passive Diffusion into Extracellular Space, no gene assigned. PMID 12031851. Closed in the default model.
- L-xylulose [cytosol] ⇌ L-xylulose [extracellular]. Assumed Passive Diffusion into Extracellular Space, no gene assigned.
- D-xylulose [cytosol] ⇌ D-xylulose [extracellular]. Assumed Passive Diffusion into Extracellular Space, no gene assigned.
- D-gluconic acid [cytosol] ⇌ D-gluconic acid [extracellular]. Assumed Passive Diffusion into Extracellular Space, no gene assigned.
- malonic-dialdehyde [cytosol] ⇌ malonic-dialdehyde [extracellular]. Assumed Passive Diffusion into Extracellular Space, no gene assigned. PMID 7132582.
- imidazole-4-acetate [extracellular] ⇌ imidazole-4-acetate [cytosol]. Assumed Passive Diffusion into Extracellular Space, no gene assigned.
- sphinganine [extracellular] ⇌ sphinganine [cytosol]. Passive Diffusion into Extracellular Space, no gene assigned. PMID 16009329, 25133174.
- sphinganine [cytosol] → sphinganine [endoplasmic reticulum]. MAR08737, no gene assigned. Closed in the default model.
- 2-arachidonoylglycerol [cytosol] ⇌ 2-arachidonoylglycerol [extracellular]. Assumed Passive Diffusion into Extracellular Space, no gene assigned. PMID 16808043, 25817877.
- 12,13-hydroxyoctadec-9(z)-enoate [cytosol] + ATP [cytosol] + H2O [cytosol] → ADP [cytosol] + H+ [cytosol] + Pi [cytosol] + 12,13-hydroxyoctadec-9(z)-enoate [extracellular]. Transport (ATP-Dependent) into Extracellular Space, no gene assigned. PMID 9831619, 5555776, 23104810.
- 9,10-hydroxyoctadec-12(Z)-enoate [cytosol] + ATP [cytosol] + H2O [cytosol] → ADP [cytosol] + H+ [cytosol] + Pi [cytosol] + 9,10-hydroxyoctadec-12(Z)-enoate [extracellular]. Transport (ATP-Dependent) into Extracellular Space, no gene assigned. PMID 9831619, 5555776, 23104810.
- fructose-1,6-bisphosphate [cytosol] ⇌ fructose-1,6-bisphosphate [extracellular]. Transport to Extracellular Space, no gene assigned.
- cocaine [extracellular] ⇌ cocaine [cytosol]. Transport of Cocaine, no gene assigned.
- cocaine [cytosol] → cocaine [endoplasmic reticulum]. Transport of Cocaine, Endoplasmic Reticulum, no gene assigned. Closed in the default model.
- 5-amino-2-oxopentanoic acid [peroxisome] ⇌ 5-amino-2-oxopentanoic acid [cytosol]. Transport of 5-Amino-2-Oxopentanoic Acid, Peroxisome, no gene assigned.
- 5-amino-2-oxopentanoic acid [cytosol] ⇌ 5-amino-2-oxopentanoic acid [extracellular]. Transport of 5-Amino-2-Oxopentanoic Acid, Extracellular, no gene assigned.
- lanosterol [endoplasmic reticulum] → lanosterol [cytosol]. Transport of Lanosterol, Endoplasmic Reticulum, no gene assigned. Closed in the default model.
- lanosterol [cytosol] → lanosterol [extracellular]. Transport of Lanosterol, no gene assigned. PMID 10998465.
- Dopamine 4-O-Sulphate [cytosol] → Dopamine 4-O-Sulphate [extracellular]. Dopamine 4-0-Sulfate Transport (Diffusion), no gene assigned. PMID 23826355.
- ATP [cytosol] + H2O [cytosol] + Dopamine-4-O-Glucuronide [cytosol] → ADP [cytosol] + H+ [cytosol] + Pi [cytosol] + Dopamine-4-O-Glucuronide [extracellular]. Dopamine 4-O-Glucuronide Transport (EC 3.6.3.44), encoded by ABCC1.
- ATP [cytosol] + H2O [cytosol] + Dopamine-3-O-Glucuronide [cytosol] → ADP [cytosol] + H+ [cytosol] + Pi [cytosol] + Dopamine-3-O-Glucuronide [extracellular]. Dopamine 3-O-Glucuronide Transport (EC 3.6.3.44), encoded by ABCC1. PMID 8640791.
- 5-S-glutathionyl-L-dopa [cytosol] + ATP [cytosol] + H2O [cytosol] → ADP [cytosol] + H+ [cytosol] + Pi [cytosol] + 5-S-glutathionyl-L-dopa [extracellular]. Transport of 5-S-Glutathionyl-L-Dopa (EC 3.6.3.44), encoded by RALBP1 or ABCC1. PMID 9164836.
- 5-S-cysteinyldopa [cytosol] → 5-S-cysteinyldopa [extracellular]. Transport of 5-S-Cysteinyldopa, no gene assigned. Closed in the default model.
- ATP [cytosol] + H2O [cytosol] + 4-S-Glutathionyl-5,6-Dihydroxyindoline [cytosol] → ADP [cytosol] + H+ [cytosol] + Pi [cytosol] + 4-S-Glutathionyl-5,6-Dihydroxyindoline [extracellular]. Transport of 4-S-Glutathionyl-5, 6-Dihydroxyindoline, no gene assigned. Closed in the default model.
- 5-S-Cysteinyldopamine [cytosol] → 5-S-Cysteinyldopamine [extracellular]. Transport of 5-S-Cysteinyldopamine, no gene assigned. Closed in the default model.
- 5-S-glutathionyl-dopamine [cytosol] + ATP [cytosol] + H2O [cytosol] → ADP [cytosol] + H+ [cytosol] + Pi [cytosol] + 5-S-glutathionyl-dopamine [extracellular]. Transport of 5-S-Glutathionyl-Dopamine (EC 3.6.3.44), encoded by RALBP1 or ABCC1.
- 6,7-dihydroxy-1,2,3,4-tetrahydroisoquinoline [cytosol] → 6,7-dihydroxy-1,2,3,4-tetrahydroisoquinoline [extracellular]. Transport of 6, 7-Dihydroxy-1, 2, 3, 4-Tetrahydroisoquinoline, no gene assigned. PMID 8420138. Closed in the default model.
- 1,2-dehydrosalsolinol [cytosol] → 1,2-dehydrosalsolinol [extracellular]. Transport of 6, 7-Dihydroxy-1, 2, 3, 4-Tetrahydroisoquinoline, no gene assigned. PMID 8420138. Closed in the default model.
- GA1 [extracellular] → GA1 [lysosome]. Ganglioside Ga1 (Asialo Gm1) Endocytosis, no gene assigned.
- Galactosyl Glucosyl Ceramide [extracellular] → Galactosyl Glucosyl Ceramide [Golgi apparatus]. Lactosylceramide Endocytosis, no gene assigned. Closed in the default model.
- Galactosyl Glucosyl Ceramide [extracellular] → Galactosyl Glucosyl Ceramide [lysosome]. Lactosylceramide Endocytosis, no gene assigned. Closed in the default model.
- GD3 [extracellular] → GD3 [Golgi apparatus]. Ganglioside Gd3 Endocytosis, no gene assigned.
- GD3 [extracellular] → GD3 [lysosome]. Ganglioside Gd3 Endocytosis, no gene assigned. Closed in the default model.
- GD3 [lysosome] → GD3 [cytosol]. Transport of Gd3, Lysosomal, no gene assigned.
- Ganglioside Gm1 [extracellular] → Ganglioside Gm1 [lysosome]. Ganglioside Gm1 Endocytosis, no gene assigned. Closed in the default model.
- GM2 [extracellular] → GM2 [Golgi apparatus]. Ganglioside Gm2 Endocytosis, no gene assigned.
- GM2 [extracellular] → GM2 [lysosome]. Ganglioside Gm2 Endocytosis, no gene assigned.
- 19-hydroxytestosterone [cytosol] → 19-hydroxytestosterone [endoplasmic reticulum]. Omega Hydroxy Testosterone Transport, no gene assigned. Closed in the default model.
- UDP-galactose [cytosol] → UDP-galactose [nucleus]. UDPgalactose Transport (Nuclear), no gene assigned. Closed in the default model.
- UDP-galactose [cytosol] → UDP-galactose [endoplasmic reticulum]. UDPgalactose Transport, Endoplasmatic Reticulum, no gene assigned. Closed in the default model.
- (9Z,12Z,15Z,18Z)-tetracosatetraenoyl-CoA [cytosol] ⇌ (9Z,12Z,15Z,18Z)-tetracosatetraenoyl-CoA [mitochondria]. Fatty Acid Intracellular Transport, Mitochondrial, no gene assigned.
- (6Z,9Z,12Z,15Z,18Z)-tetracosapentaenoyl-CoA [cytosol] ⇌ (6Z,9Z,12Z,15Z,18Z)-tetracosapentaenoyl-CoA [mitochondria]. Fatty Acid Intracellular Transport, Mitochondrial, no gene assigned.
- (9Z,12Z,15Z,18Z,21Z)-tetracosapentaenoyl-CoA [cytosol] ⇌ (9Z,12Z,15Z,18Z,21Z)-tetracosapentaenoyl-CoA [mitochondria]. Fatty Acid Intracellular Transport, Mitochondrial, no gene assigned.
- 3,4-Dihydroxyphenylethanol [extracellular] ⇌ 3,4-Dihydroxyphenylethanol [cytosol]. Transport of 3, 4-Dihydroxyphenylethanol via Passive Diffusion, no gene assigned.
- D-galactosyl-N-acylsphingosine [cytosol] → D-galactosyl-N-acylsphingosine [endoplasmic reticulum]. Galactocerebroside Intracellular Transport, no gene assigned. Closed in the default model.
- D-galactosyl-N-acylsphingosine [cytosol] → D-galactosyl-N-acylsphingosine [nucleus]. Galactocerebroside Intracellular Transport, no gene assigned. Closed in the default model.
- ceramide pool [cytosol] → ceramide pool [nucleus]. Ceramide Transport Protei, no gene assigned. Closed in the default model.
- GD1a [Golgi apparatus] → GD1a [cytosol]. Transport of Gd1A, no gene assigned. Closed in the default model.
- ADP [Golgi apparatus] + ATP [cytosol] → ADP [cytosol] + ATP [Golgi apparatus]. ADP/ATP Transporter, Golgi, no gene assigned. Closed in the default model.
- GD1b [cytosol] ⇌ GD1b [lysosome]. Transport of Gd1B, no gene assigned.
- PAP [lysosome] → PAP [cytosol]. Adenosine 3', 5'-Bisphosphate Lysosome Transport, no gene assigned. Closed in the default model.
- ATP [cytosol] + H2O [cytosol] + Cholic acid-24glucuronide, CA-24G [cytosol] → ADP [cytosol] + H+ [cytosol] + Pi [cytosol] + Cholic acid-24glucuronide, CA-24G [extracellular]. Glucuronidated bile acid excretion (CA-24G), encoded by ABCC2 or ABCC3 or ABCG2. PMID 10529008, 25210150. Closed in the default model.
- Cholic acid-24glucuronide, CA-24G [cytosol] → Cholic acid-24glucuronide, CA-24G [endoplasmic reticulum]. Glucuronidated Compound Transport (CA-24G), no gene assigned. Closed in the default model.
- ATP [cytosol] + H2O [cytosol] + Chenodeoxycholic acid-24glucuronide, CDCA-24G [cytosol] → ADP [cytosol] + H+ [cytosol] + Pi [cytosol] + Chenodeoxycholic acid-24glucuronide, CDCA-24G [extracellular]. Glucuronidated bile acid excretion (CDCA-24G), encoded by ABCC2 or ABCB11 or ABCC3 or ABCG2. PMID 10529008, 25210150. Closed in the default model.
- Chenodeoxycholic acid-24glucuronide, CDCA-24G [cytosol] → Chenodeoxycholic acid-24glucuronide, CDCA-24G [endoplasmic reticulum]. Glucuronidated Compound Transport (CDCA-24G), no gene assigned. Closed in the default model.
- ATP [cytosol] + H2O [cytosol] + Chenodeoxycholic acid-3glucuronide, CDCA-3G [cytosol] → ADP [cytosol] + H+ [cytosol] + Pi [cytosol] + Chenodeoxycholic acid-3glucuronide, CDCA-3G [extracellular]. Glucuronidated bile acid excretion (CDCA-3G), encoded by ABCC2 or ABCB11 or ABCC3 or ABCG2. PMID 10529008, 25210150. Closed in the default model.
- Chenodeoxycholic acid-3glucuronide, CDCA-3G [cytosol] → Chenodeoxycholic acid-3glucuronide, CDCA-3G [endoplasmic reticulum]. Glucuronidated Compound Transport (CDCA-3G), no gene assigned. Closed in the default model.
- ATP [cytosol] + H2O [cytosol] + Deoxycholic acid-24glucuronide, CDA-24G [cytosol] → ADP [cytosol] + H+ [cytosol] + Pi [cytosol] + Deoxycholic acid-24glucuronide, CDA-24G [extracellular]. Glucuronidated bile acid excretion (DCA-24g), encoded by ABCC2 or ABCB11 or ABCC3 or ABCG2. PMID 10529008, 25210150. Closed in the default model.
- Deoxycholic acid-24glucuronide, CDA-24G [cytosol] → Deoxycholic acid-24glucuronide, CDA-24G [endoplasmic reticulum]. Glucuronidated Compound Transport (DCA-24g), no gene assigned. Closed in the default model.
- ATP [cytosol] + H2O [cytosol] + Deoxycholic acid-3glucuronide, CDA-3G [cytosol] → ADP [cytosol] + H+ [cytosol] + Pi [cytosol] + Deoxycholic acid-3glucuronide, CDA-3G [extracellular]. Glucuronidated bile acid excretion (DCA-3G), encoded by ABCC2 or ABCB11 or ABCC3 or ABCG2. PMID 10529008, 25210150. Closed in the default model.
- Deoxycholic acid-3glucuronide, CDA-3G [cytosol] → Deoxycholic acid-3glucuronide, CDA-3G [endoplasmic reticulum]. Glucuronidated Compound Transport (DCA-3G), no gene assigned. Closed in the default model.
- ATP [cytosol] + H2O [cytosol] + Hyocholic acid-24glucuronide, HCA-24G [cytosol] → ADP [cytosol] + H+ [cytosol] + Pi [cytosol] + Hyocholic acid-24glucuronide, HCA-24G [extracellular]. Glucuronidated bile acid excretion (HCA-24G), encoded by ABCC2 or ABCB11 or ABCC3 or ABCG2. PMID 10529008, 25210150. Closed in the default model.
- Hyocholic acid-24glucuronide, HCA-24G [cytosol] → Hyocholic acid-24glucuronide, HCA-24G [endoplasmic reticulum]. Glucuronidated Compound Transport (HCA-24G), no gene assigned. Closed in the default model.
- ATP [cytosol] + H2O [cytosol] + Hyocholic acid-6glucuronide, HCA-6G [cytosol] → ADP [cytosol] + H+ [cytosol] + Pi [cytosol] + Hyocholic acid-6glucuronide, HCA-6G [extracellular]. Glucuronidated bile acid excretion (HCA-6G), encoded by ABCC2 or ABCB11 or ABCC3 or ABCG2. PMID 10529008, 25210150. Closed in the default model.
- Hyocholic acid-6glucuronide, HCA-6G [cytosol] → Hyocholic acid-6glucuronide, HCA-6G [endoplasmic reticulum]. Glucuronidated Compound Transport (HCA-6G), no gene assigned. Closed in the default model.
- ATP [cytosol] + H2O [cytosol] + Hyodeoxycholic acid-24glucuronide, HDCA-24G [cytosol] → ADP [cytosol] + H+ [cytosol] + Pi [cytosol] + Hyodeoxycholic acid-24glucuronide, HDCA-24G [extracellular]. Glucuronidated bile acid excretion (HDCA-24G), encoded by ABCC2 or ABCB11 or ABCC3 or ABCG2. PMID 10529008, 25210150. Closed in the default model.
- Hyodeoxycholic acid-24glucuronide, HDCA-24G [cytosol] → Hyodeoxycholic acid-24glucuronide, HDCA-24G [endoplasmic reticulum]. Glucuronidated Compound Transport (HDCA-24G), no gene assigned. Closed in the default model.
- ATP [cytosol] + H2O [cytosol] + Hyodeoxycholic acid-6glucuronide, HDCA-6G [cytosol] → ADP [cytosol] + H+ [cytosol] + Pi [cytosol] + Hyodeoxycholic acid-6glucuronide, HDCA-6G [extracellular]. Glucuronidated bile acid excretion (HDCA-6G), encoded by ABCC2 or ABCB11 or ABCC3 or ABCG2. PMID 10529008, 25210150. Closed in the default model.
- Hyodeoxycholic acid-6glucuronide, HDCA-6G [cytosol] → Hyodeoxycholic acid-6glucuronide, HDCA-6G [endoplasmic reticulum]. Glucuronidated Compound Transport (HDCA-6G), no gene assigned. Closed in the default model.
- ATP [cytosol] + H2O [cytosol] + Lithocholic acid-24glucuronide, CDCA-24G [cytosol] → ADP [cytosol] + H+ [cytosol] + Pi [cytosol] + Lithocholic acid-24glucuronide, CDCA-24G [extracellular]. Glucuronidated bile acid excretion (LCA-24G), encoded by ABCC2 or ABCB11 or ABCC3 or ABCG2. PMID 10529008, 25210150. Closed in the default model.
- Lithocholic acid-24glucuronide, CDCA-24G [cytosol] → Lithocholic acid-24glucuronide, CDCA-24G [endoplasmic reticulum]. Glucuronidated Compound Transport (LCA-24G), no gene assigned. Closed in the default model.
- ATP [cytosol] + H2O [cytosol] + Lithocholic acid-3glucuronide, CDCA-3G [cytosol] → ADP [cytosol] + H+ [cytosol] + Pi [cytosol] + Lithocholic acid-3glucuronide, CDCA-3G [extracellular]. Glucuronidated bile acid excretion (LCA-3G), encoded by ABCC2 or ABCB11 or ABCC3 or ABCG2. PMID 10529008, 25210150. Closed in the default model.
- Lithocholic acid-3glucuronide, CDCA-3G [cytosol] → Lithocholic acid-3glucuronide, CDCA-3G [endoplasmic reticulum]. Glucuronidated Compound Transport (LCA-3G), no gene assigned. Closed in the default model.
- hyodeoxycholate [cytosol] → hyodeoxycholate [endoplasmic reticulum]. Bile salt transport (hyodeoxycholic acid), no gene assigned. PMID 15975683. Closed in the default model.
- 1-alpha,25-dihydroxyvitamin D2 [mitochondria] → 1-alpha,25-dihydroxyvitamin D2 [cytosol]. 1A25HVITD2tm, no gene assigned. Closed in the default model.
- 1-alpha,25-dihydroxyvitamin D2 [cytosol] → 1-alpha,25-dihydroxyvitamin D2 [extracellular]. 1A25HVITD2t, no gene assigned. Closed in the default model.
- H+ [inner mitochondria] → H+ [mitochondria]. Htmi, encoded by SLC25A14 or UCP1 or SLC25A27 or UCP3 or UCP2. Closed in the default model.
- biomass [cytosol] → biomass [extracellular]. MAR10023, no gene assigned.
- acyl-CoA pool [cytosol] ⇌ acyl-CoA pool [peroxisome]. acyl-CoA pool transport (Cytosol to Peroxisome), no gene assigned.
- TAG-chylomicron pool [cytosol] → TAG-chylomicron pool [extracellular]. TAG-chylomicron pool transport (Cytosol to Extracellular), no gene assigned. Closed in the default model.
- TAG-chylomicron pool [cytosol] → TAG-chylomicron pool [lysosome]. TAG-chylomicron pool transport (Cytosol to Lysosome), no gene assigned. Closed in the default model.
- 1,2-diacylglycerol-LD-PC pool [cytosol] ⇌ 1,2-diacylglycerol-LD-PC pool [Golgi apparatus]. 1,2-diacylglycerol-LD-PC pool transport(Cytosol to Golgi apparatus), no gene assigned.
- 1,2-diacylglycerol-LD-PC pool [cytosol] → 1,2-diacylglycerol-LD-PC pool [nucleus]. 1,2-diacylglycerol-LD-PC pool transport(Cytosol to Nucleus), no gene assigned. Closed in the default model.
- 1,2-diacylglycerol-LD-PC pool [cytosol] → 1,2-diacylglycerol-LD-PC pool [extracellular]. 1,2-diacylglycerol-LD-PC pool transport(Cytosol to Extracellular), no gene assigned.
- 1,2-diacylglycerol-LD-PI pool [cytosol] ⇌ 1,2-diacylglycerol-LD-PI pool [nucleus]. 1,2-diacylglycerol-LD-PI pool transport(Cytosol to Extracellular), no gene assigned.
- CDP-diacylglycerol-CL pool [cytosol] ⇌ CDP-diacylglycerol-CL pool [mitochondria]. CDP-diacylglycerol-CL pool transport(Cytosol to Mitochondria), no gene assigned.
- fatty acid-chylomicron pool [cytosol] → fatty acid-chylomicron pool [extracellular]. fatty acid-chylomicron pool transport(Cytosol to Extracellular), no gene assigned. Closed in the default model.
- fatty acid-VLDL pool [cytosol] → fatty acid-VLDL pool [extracellular]. fatty acid-VLDL pool transport(Cytosol to Extracellular), no gene assigned. Closed in the default model.
- phosphatidate-LD-PI pool [cytosol] → phosphatidate-LD-PI pool [mitochondria]. phosphatidate-LD-PI pool transport(Cytosol to Mitochondria), no gene assigned. Closed in the default model.
- phosphatidate-LD-PI pool [cytosol] → phosphatidate-LD-PI pool [endoplasmic reticulum]. phosphatidate-LD-PI pool transport(Cytosol to Endoplasmic reticulum), no gene assigned. Closed in the default model.
- [protein] [cytosol] ⇌ [protein] [endoplasmic reticulum]. protein transport (Cytosol to Endoplasmic reticulum), no gene assigned.
- N-formyl-L-glutamate [cytosol] → N-formyl-L-glutamate [extracellular]. N-formyl-L-glutamate transport (Cytosol to Extracellular), no gene assigned. Closed in the default model.
- ATP [cytosol] + H2O [cytosol] + taurodehydrocholic acid [cytosol] → ADP [cytosol] + H+ [cytosol] + Pi [cytosol] + taurodehydrocholic acid [extracellular]. MAR10100, encoded by ABCB11 or ABCC3. PMID 17404808, 19498215. Closed in the default model.
- ATP [cytosol] + H2O [cytosol] + taurohyocholic acid [cytosol] → ADP [cytosol] + H+ [cytosol] + Pi [cytosol] + taurohyocholic acid [extracellular]. MAR10101, encoded by ABCB11 or ABCC3. PMID 17404808, 19498215. Closed in the default model.
- ATP [cytosol] + H2O [cytosol] + glycohyocholic acid [cytosol] → ADP [cytosol] + H+ [cytosol] + Pi [cytosol] + glycohyocholic acid [extracellular]. MAR10102, encoded by ABCB11 or ABCC3. PMID 17404808, 19498215. Closed in the default model.
- ATP [cytosol] + H2O [cytosol] + glycodehydrocholic acid [cytosol] → ADP [cytosol] + H+ [cytosol] + Pi [cytosol] + glycodehydrocholic acid [extracellular]. MAR10109, encoded by ABCB11 or ABCC3. PMID 17404808, 19498215. Closed in the default model.
- ATP [cytosol] + H2O [cytosol] + tauro-omega-muricholic acid [cytosol] → ADP [cytosol] + H+ [cytosol] + Pi [cytosol] + tauro-omega-muricholic acid [extracellular]. MAR10117, encoded by ABCB11 or ABCC3. PMID 17404808, 19498215. Closed in the default model.
- ATP [cytosol] + H2O [cytosol] + glycohyodeoxycholic acid [cytosol] → ADP [cytosol] + H+ [cytosol] + Pi [cytosol] + glycohyodeoxycholic acid [extracellular]. MAR10126, encoded by ABCB11 or ABCC3. PMID 17404808, 19498215. Closed in the default model.
- activation-ppara [nucleus] → activation-ppara [cytosol]. MAR00025, encoded by ME1 or TRIB3 or SULT2A1 or HMGCS1 or G0S2 or SLC27A1 or GLIPR1 or RGL1 or TNFRSF21 or TIAM2 or PLIN2 or NPAS2 or TXNRD1. PMID 12505311, 14999402, 19710929, 17604218, 16476485, 18288277, 16503871, 10529898, 11330046. Closed in the default model.
- activation-ppara [cytosol] → activation-ppara [nucleus]. MAR00030, encoded by PDK4 or ABCB4 or FAS or SREBF1 or SCD or PLTP or SULT2A1 or CBX1 or CPT1A or APOA5 or EHHADH or ACADM or APOA1 or SLC27A1 or HMGCS2 or FADS2 or CD36 or MTTP or PLIN2 or FADS1 or ACSL1 or UGT2B4 or CPT2 or APOA2 or ACOX1 or FABP1 or ABCA1 or PLIN1 or PEX11A or SLC27A4 or GPD1 or ANGPTL4 or FASN or LPL or CIDEA or PNPLA2 or DGAT1 or PDIA2 or CYP4A11 or ACACA. PMID 12505311, 14999402, 19710929, 17604218, 16476485, 18288277, 16503871, 10529898, 11330046. Closed in the default model.
- 7alpha,12alpha-dihydroxycholest-4-en-3-one [endoplasmic reticulum] + ATP [endoplasmic reticulum] + H2O [endoplasmic reticulum] → 7alpha,12alpha-dihydroxycholest-4-en-3-one [cytosol] + ADP [endoplasmic reticulum] + H+ [endoplasmic reticulum] + Pi [endoplasmic reticulum]. MAR01592, no gene assigned. PMID 12543708. Closed in the default model.
- 7alpha,12alpha-dihydroxycholest-4-en-3-one [cytosol] → 7alpha,12alpha-dihydroxycholest-4-en-3-one [endoplasmic reticulum]. MAR01593, no gene assigned. PMID 12543708. Closed in the default model.
- 7alpha,12alpha-dihydroxycholest-4-en-3-one [cytosol] + ATP [cytosol] + H2O [cytosol] → ADP [cytosol] + H+ [cytosol] + Pi [cytosol] + 7alpha,12alpha-dihydroxycholest-4-en-3-one [extracellular]. Transport of 7Alpha, 12Alpha-Dihydroxycholest-4-En-3-One, Active Transport, encoded by ABCB11 or ABCC3 or ABCC11. PMID 19498215. Closed in the default model.
- guanidine [cytosol] → guanidine [extracellular]. MAR09581, encoded by SLC22A3 or SLC22A1. Closed in the default model.
- guanidine [extracellular] + H+ [extracellular] → guanidine [cytosol] + H+ [cytosol]. MAR09582, encoded by SLC47A1 or SLC47A2. Closed in the default model.
- metformin [cytosol] → metformin [extracellular]. MAR09583, encoded by SLC22A2 or SLC22A1. Closed in the default model.
- H+ [extracellular] + metformin [extracellular] → H+ [cytosol] + metformin [cytosol]. MAR09584, encoded by SLC47A1 or SLC47A2. Closed in the default model.
- cholesterol [cytosol] ⇌ cholesterol [extracellular]. MAR00018, encoded by NPC1L1.
- cholesterol-ester pool [extracellular] → cholesterol-ester pool [lysosome]. MAR00019, encoded by SCARB1. Closed in the default model.
- cholesterol-ester pool [lysosome] → cholesterol-ester pool [endoplasmic reticulum]. MAR03597, no gene assigned. Closed in the default model.
- cholesterol-ester pool [cytosol] ⇌ cholesterol-ester pool [endoplasmic reticulum]. MAR00020, no gene assigned.
- glycerol [cytosol] → glycerol [extracellular]. MAR00444, encoded by AQP7 or AQP3 or AQP7B. PMID 9124577. Closed in the default model.
- glycerol [extracellular] + H2O [extracellular] ⇌ glycerol [cytosol] + H2O [cytosol]. Water And Glycerol Transport by Aqp, encoded by AQP9 or AQP10 or AQP7 or AQP3.
- glycerol [cytosol] → glycerol [mitochondria]. MAR00446, no gene assigned. PMID 9124577. Closed in the default model.
- ATP [cytosol] + H2O [cytosol] + PE-LD pool [cytosol] → ADP [cytosol] + H+ [cytosol] + PE-LD pool [extracellular] + Pi [cytosol]. MAR00469, no gene assigned. PMID 12663868, 16622704, 17404808. Closed in the default model.
- ATP [cytosol] + H2O [cytosol] + PE-LD pool [extracellular] → ADP [cytosol] + H+ [cytosol] + PE-LD pool [cytosol] + Pi [cytosol]. Phosphatidylethanolamine Flippase (EC 3.6.3.1), encoded by ABCB4 or ATP8A1 or ATP10A. PMID 10198212, 10856717, 11353404. Closed in the default model.
- PE-LD pool [cytosol] ⇌ PE-LD pool [mitochondria]. MAR08528, no gene assigned.
- PE-LD pool [cytosol] → PE-LD pool [endoplasmic reticulum]. MAR00464, no gene assigned. Closed in the default model.
- ATP [cytosol] + H2O [cytosol] + PE-LD pool [cytosol] → ADP [cytosol] + H+ [cytosol] + PE-LD pool [mitochondria] + Pi [cytosol]. Phosphatidylethanolamine Flippase (EC 3.6.3.1), encoded by ATP8A1 or ATP10A. PMID 10198212, 10856717, 11353404.
- PE-LD pool [extracellular] → PE-LD pool [cytosol]. Phosphatidylethanolamine Transport (EC 2.3.1.12), no gene assigned. PMID 11591435, 12814641, 15599942, 1679347, 7487879, 8188243. Closed in the default model.
- ATP [endoplasmic reticulum] + cholesterol [endoplasmic reticulum] + H2O [endoplasmic reticulum] → ADP [endoplasmic reticulum] + cholesterol [cytosol] + H+ [endoplasmic reticulum] + Pi [endoplasmic reticulum]. MAR01910, no gene assigned. PMID 15209530. Closed in the default model.
- ATP [cytosol] + cholesterol [cytosol] + H2O [cytosol] → ADP [cytosol] + cholesterol [extracellular] + H+ [cytosol] + Pi [cytosol]. MAR01911, encoded by (ABCG5 and ABCG8) or ABCA1 or ABCG1. PMID 12663868, 16622704, 17404808. Closed in the default model.
- cholesterol + PAPS → cholesterol-sulfate + H+ + PAP in the cytosol. MAR01919 (EC 2.8.2.2), encoded by SULT2B1 or SULT1A3.
- cholesterol-sulfate [cytosol] → cholesterol-sulfate [endoplasmic reticulum]. MAR07949, no gene assigned. Closed in the default model.
- cholesterol-sulfate [cytosol] → cholesterol-sulfate [extracellular]. Transport of Cholesterol Sulfate, Extracellular Space, within Lipoproteins, no gene assigned. PMID 10998465.
- cholesterol [cytosol] ⇌ cholesterol [mitochondria]. MAR01915, no gene assigned.
- cholesterol [cytosol] → cholesterol [lysosome]. MAR01917, encoded by HDLBP or NPC1. Closed in the default model.
- cholesterol [lysosome] → cholesterol [mitochondria]. MAR05046, encoded by STARD3. Closed in the default model.
- cholesterol [lysosome] ⇌ cholesterol [endoplasmic reticulum]. MAR05045, no gene assigned.
- cholesterol [cytosol] ⇌ cholesterol [endoplasmic reticulum]. MAR01530, no gene assigned.
- cholesterol [endoplasmic reticulum] → cholesterol [mitochondria]. Cholesterol Intracellular Transport, no gene assigned. PMID 12370263, 12770731. Closed in the default model.
- ATP [endoplasmic reticulum] + cholesterol [endoplasmic reticulum] + H2O [endoplasmic reticulum] → ADP [endoplasmic reticulum] + cholesterol [extracellular] + H+ [endoplasmic reticulum] + Pi [endoplasmic reticulum]. ATP-Binding Cassette (ABC) Tcdb:3.A.1.204.5, encoded by ABCG5 and ABCG8. PMID 15209530. Closed in the default model.
- cholesterol [cytosol] → cholesterol [Golgi apparatus]. MAR01916, encoded by HDLBP or NPC1. Closed in the default model.
- ATP [cytosol] + cholesterol [Golgi apparatus] + H2O [cytosol] → ADP [cytosol] + cholesterol [cytosol] + H+ [cytosol] + Pi [cytosol]. MAR08661, encoded by ABCA1. Closed in the default model.
- fructose [cytosol] ⇌ fructose [extracellular]. MAR04321, encoded by SLC2A9 or SLC2A11 or SLC2A8 or SLC2A5 or SLC2A2 or SLC2A7. PMID 12750891.
- fructose [extracellular] + Na+ [extracellular] → fructose [cytosol] + Na+ [cytosol]. MAR08872, encoded by SLC5A9. Closed in the default model.